AGORA2 Streptococcus sanguinis ATCC 29667: Terpenoid backbone biosynthesis
Organism: Streptococcus sanguinis ATCC 29667
5 reactions and 2 genes.

1. geranylgeranyltranstransferase, EC 2.5.1.81
   2-trans,6-trans,10-trans-geranylgeranyl diphosphate(3-) + Isopentenyl diphosphate -> all-trans-Pentaprenyl diphosphate + Diphosphate  (cytosol)
   Genes: HMPREF8573_RS05140

2. trans-pentaprenyltranstransferase, EC 2.5.1.90
   Isopentenyl diphosphate + all-trans-Pentaprenyl diphosphate -> all-trans-Hexaprenyl diphosphate + Diphosphate  (cytosol)
   Genes: HMPREF8573_RS05140

3. trans-hexaprenyltranstransferase, EC 2.5.1.30
   all-trans-Hexaprenyl diphosphate + Isopentenyl diphosphate -> all-trans-Heptaprenyl diphosphate + Diphosphate  (cytosol)
   Genes: HMPREF8573_RS05140

4. all-trans-Heptaprenyltransferase, EC 2.5.1.90
   all-trans-Heptaprenyl diphosphate + Isopentenyl diphosphate -> all-trans-Octaprenyl diphosphate + Diphosphate  (cytosol)
   Genes: HMPREF8573_RS05140

5. dimethylallyl-diphosphate:leachianone-G 2-dimethylallyltransferase
   Dimethylallyl diphosphate + Leachianone G <-> Diphosphate + Sophoraflavanone G  (cytosol)
   Genes: HMPREF8573_RS09550